Lactobacillus plantarum strain HFC8 (Tjmoutinho/Lactobacillus), a genome-scale metabolic model of Lactiplantibacillus plantarum: subsystems with one or two reactions
The model file names no subsystems; reactions are grouped by the subsystem or pathway that their identifiers have in BiGG, VMH, KEGG or MetaCyc, so a group may be only a fragment of its pathway.

1. trans-2-Methyl-5-isopropylhexa-2,5-dienal dehydrogenase, EC 1.2.1.-
   H2O + NAD + trans-2-Methyl-5-isopropylhexa-2,5-dienal ⇌ NADH + 2 H+ + trans-2-Methyl-5-isopropylhexa-2,5-dienoic acid  (cytosol)
   Genes: 1590_._154_._peg_._1027
2. cis-2-Methyl-5-isopropylhexa-2,5-dienal dehydrogenase, EC 1.2.1.-
   H2O + NAD + cis-2-Methyl-5-isopropylhexa-2,5-dienal ⇌ NADH + 2 H+ + cis-2-Methyl-5-isopropylhexa-2,5-dienoic acid  (cytosol)
   Genes: 1590_._154_._peg_._1027
Subsystem: Limonene and pinene degradation

1. S-ribosylhomocysteine lyase, EC 4.4.1.21
   S-Ribosylhomocysteine → Homocysteine + 4-5-dihydroxy-2-3-pentanedione  (cytosol)
   Genes: 1590_._154_._peg_._2465 or 1590_._154_._peg_._3399
Subsystem: S-adenosyl-L-methionine cycle I

1. Guanosine aminohydrolase, EC 3.5.4.15
   H2O + H+ + Guanosine ⇌ NH3 + Xanthosine  (cytosol)
   Genes: 1590_._154_._peg_._1012
Subsystem: superpathway of purines degradation in plants

1. Spermidine:putrescine 4-aminobutyltransferase (propane-1,3-diamine-forming), EC 2.5.1.44, 2.5.1.45
   Putrescine + Spermidine ⇌ 1,3-Propanediamine + Homospermidine  (cytosol)
   Genes: 1590_._154_._peg_._1071
Subsystem: homospermidine biosynthesis

1. diphosphate phosphohydrolase, EC 3.6.1.1
   H2O + PPi → 2 Phosphate + H+  (cytosol)
   Genes: 1590_._154_._peg_._356
Subsystem: (aminomethyl)phosphonate degradation

1. Putrescine:putrescine 4-aminobutyltransferase (ammonia-forming), EC 2.5.1.44
   2 Putrescine ⇌ NH3 + Homospermidine  (cytosol)
   Genes: 1590_._154_._peg_._1071
Subsystem: Tropane, piperidine and pyridine alkaloid biosynthesis

1. galactarate hydro-lyase (5-dehydro-4-deoxy-D-glucarate-forming), EC 4.2.1.42
   D-Mucic acid → H2O + 5-Dehydro-4-deoxy-D-glucarate  (cytosol)
   Genes: 1590_._154_._peg_._3136
2. rxn07493, EC 2.7.7.-, 2.7.7.69
   Phosphate + H+ + GDP-L-galactose ⇌ GDP + L-Galactose 1-phosphate  (cytosol)
   Genes: 1590_._154_._peg_._389
Subsystem: Ascorbate and aldarate metabolism

1. ATP:acetate phosphotransferase, EC 2.7.2.1, 2.7.2.15
   ATP + Acetate ⇌ ADP + Acetylphosphate  (cytosol)
   Genes: 1590_._154_._peg_._2026 or 1590_._154_._peg_._2132 or 1590_._154_._peg_._715
2. acetyl-CoA:phosphate acetyltransferase, EC 2.3.1.8
   Phosphate + Acetyl-CoA ⇌ CoA + Acetylphosphate  (cytosol)
   Genes: 1590_._154_._peg_._2497
Subsystem: Taurine and hypotaurine metabolism

1. 1D-myo-Inositol 1-phosphate phosphohydrolase, EC 3.1.3.25
   H2O + Inositol 1-phosphate → Phosphate + L-Inositol  (cytosol)
   Genes: 1590_._154_._peg_._637
2. 1D-myo-Inositol 4-phosphate phosphohydrolase, EC 3.1.3.25
   H2O + Inositol 4-phosphate → Phosphate + L-Inositol  (cytosol)
   Genes: 1590_._154_._peg_._637
Subsystem: Inositol phosphate metabolism

1. N-(D-1-carboxyethyl)-beta-alanine:NAD+ oxidoreductase (beta-alanine-forming), EC 1.5.1.26
   H2O + NAD + beta-Alanopine ⇌ NADH + Pyruvate + H+ + beta-Alanine  (cytosol)
   Genes: 1590_._154_._peg_._385
Subsystem: pyruvate fermentation to opines

1. L-Citrulline N5-carbamoyldihydrolase, EC 3.5.1.20
   H2O + 2 H+ + Citrulline ⇌ CO2 + NH3 + Ornithine  (cytosol)
   Genes: 1590_._154_._peg_._1028 or 1590_._154_._peg_._1657
Subsystem: L-proline biosynthesis II (from arginine)

1. UDP-N-acetyl-D-mannosamine:N-acetyl-beta-D-glucosaminyldiphosphoundecaprenol beta-1,4-N-acetylmannosaminyltransferase, EC 2.4.1.187
   UDP-N-acetyl-D-mannosamine + Undecaprenyl diphospho N-acetyl-glucosamine ⇌ UDP + N-Acetyl-beta-D-mannosaminyl-1,4-N-acetyl-D- glucosaminyldiphosphoundecaprenol  (cytosol)
   Genes: 1590_._154_._peg_._2336
Subsystem: poly(ribitol phosphate) wall teichoic acid biosynthesis I (B. subtilis)

1. sucrose:sucrose 1'-beta-D-fructosyltransferase, EC 2.4.1.99
   2 Sucrose ⇌ D-Glucose + 1F-beta-D-Fructosylsucrose  (cytosol)
   Genes: 1590_._154_._peg_._1188 or 1590_._154_._peg_._2337
Subsystem: fructan biosynthesis

1. glycerol transport in/out via diffusion reversible
   Glycerol [cytosol] ⇌ Glycerol [extracellular]
   Genes: 1590_._154_._peg_._1712 or 1590_._154_._peg_._1932 or 1590_._154_._peg_._1989 or 1590_._154_._peg_._2197 or 1590_._154_._peg_._2825
Subsystem: glycerol degradation I

1. ATP:3'-dephospho-CoA 5-triphosphoribosyltransferase, EC 2.4.2.52, 2.7.8.25
   ATP + Dephospho-CoA ⇌ Adenine + 2'-(5''-triphosphoribosyl)-3'-dephospho-CoA  (cytosol)
   Genes: 1590_._154_._peg_._838
Subsystem: citrate lyase activation

1. rxn03762, EC 2.5.1.66
   L-Arginine + Glyceraldehyde3-phosphate ⇌ Phosphate + H+ + L-N2-(2-Carboxyethyl)arginine  (cytosol)
   Genes: 1590_._154_._peg_._2279 or 1590_._154_._peg_._826
Subsystem: Clavulanic acid biosynthesis

1. acetyl-CoA:acetoacetyl-CoA C-acetyltransferase (thioester-hydrolysing, carboxymethyl-forming), EC 2.3.3.10, 4.1.3.5
   H2O + Acetyl-CoA + Acetoacetyl-CoA → CoA + H+ + HMG-CoA  (cytosol)
   Genes: 1590_._154_._peg_._564
Subsystem: Synthesis and degradation of ketone bodies

1. Glutathione: 15-HPETE oxidoreductase, EC 1.11.1.9
   2 GSH + 15(S)-HPETE ⇌ H2O + Oxidized glutathione + 15(S)-HETE  (cytosol)
   Genes: 1590_._154_._peg_._2034
2. Glutathione: 5-HPETE oxidoreductase, EC 1.11.1.9
   2 GSH + 5(S)-HPETE ⇌ H2O + Oxidized glutathione + 5-HETE  (cytosol)
   Genes: 1590_._154_._peg_._2034
Subsystem: Arachidonic acid metabolism

1. rxn07261, EC 2.7.8.1
   CMP + 2 H+ + Plasmenylethanolamine ⇌ CDPethanolamine + 1-Alkenyl-2-acylglycerol  (cytosol)
   Genes: 1590_._154_._peg_._677
2. CDPethanolamine:1-alkyl-2-acylglycerol ethanolaminephosphotransferase, EC 2.7.8.1
   CDPethanolamine + 1-Alkyl-2-acylglycerol ⇌ CMP + 2 H+ + 1-Alkyl-2-acylglycerophosphoethanolamine  (cytosol)
   Genes: 1590_._154_._peg_._677
Subsystem: Ether lipid metabolism

1. ATP:lipoate adenylyltransferase, EC 2.7.7.63
   ATP + Lipoate ⇌ PPi + Lipoyl-AMP  (cytosol)
   Genes: 1590_._154_._peg_._1078 or 1590_._154_._peg_._1151
Subsystem: Lipoic acid metabolism

1. UDP galactose:undecaprenyl-phosphate galactose phosphotransferase, EC 2.7.8.6
   UDP-galactose + Undecaprenylphosphate ⇌ UMP + alpha-D-Galactosyl-diphosphoundecaprenol  (cytosol)
   Genes: 1590_._154_._peg_._2839 or 1590_._154_._peg_._3138 or 1590_._154_._peg_._3140
Subsystem: succinoglycan biosynthesis

1. rxn03921, EC 1.2.1.-
   H2O + NAD + 1-Hydroxy-2-naphthaldehyde ⇌ NADH + 2 H+ + 1-Hydroxy-2-naphthoate  (cytosol)
   Genes: 1590_._154_._peg_._1027
2. 2-formylbenzoate:NAD+ oxidoreductase, EC 1.2.1.78
   H2O + NAD + o-Formylbenzoic acid ⇌ NADH + 2 H+ + Phthalate  (cytosol)
   Genes: 1590_._154_._peg_._1027
Subsystem: Polycyclic aromatic hydrocarbon degradation

1. trans-3-Chloro-2-propene-1-ol:NAD+ oxidoreductase, EC 1.1.1.1
   NAD + trans-3-Chloro-2-propene-1-ol ⇌ NADH + H+ + 3-Chloroallyl aldehyde  (cytosol)
   Genes: 1590_._154_._peg_._1278 or 1590_._154_._peg_._1426 or 1590_._154_._peg_._1815 or 1590_._154_._peg_._198 or 1590_._154_._peg_._2150
2. cis-3-Chloro-2-propene-1-ol:NAD+ oxidoreductase, EC 1.1.1.1
   NAD + cis-3-Chloro-2-propene-1-ol ⇌ NADH + H+ + cis-3-Chloroallyl aldehyde  (cytosol)
   Genes: 1590_._154_._peg_._1278 or 1590_._154_._peg_._1426 or 1590_._154_._peg_._1815 or 1590_._154_._peg_._198 or 1590_._154_._peg_._2150
Subsystem: Chloroalkane and chloroalkene degradation

1. S-Adenosyl-L-methionine:5,7,4'-trihydroxyflavone 4'-O-methyltransferase, EC 2.1.1.75
   S-Adenosyl-L-methionine + Apigenin ⇌ S-Adenosyl-homocysteine + H+ + Acacetin  (cytosol)
   Genes: 1590_._154_._peg_._1495 or 1590_._154_._peg_._230
Subsystem: Flavone and flavonol biosynthesis

1. Farnesyl diphosphate:Isopentenyl diphosphate farnesyl cistransferase, EC 2.5.1.-
   Isopentenyldiphosphate + Farnesyldiphosphate → PPi + H+ + trans,trans,cis-Geranylgeranyl diphosphate  (cytosol)
   Genes: 1590_._154_._peg_._542
Subsystem: rubber biosynthesis

1. nitrite:NADP+ oxidoreductase, EC 1.7.1.2, 1.7.1.3
   H2O + NADP + Nitrite ⇌ NADPH + H+ + Nitrate  (cytosol)
   Genes: 1590_._154_._peg_._1576
Subsystem: Nitrogen metabolism

1. dimethylallyl-diphosphate:leachianone-G 2''-dimethylallyltransferase, EC 2.5.1.71
   DMAPP + Leachianone G ⇌ PPi + H+ + Sophoraflavanone G  (cytosol)
   Genes: 1590_._154_._peg_._123
Subsystem: sophoraflavanone G biosynthesis

1. Phosphoenolpyruvate:glycerone phosphotransferase, EC 2.7.1.121
   Phosphoenolpyruvate + Glycerone ⇌ Pyruvate + Glycerone-phosphate  (cytosol)
   Genes: 1590_._154_._peg_._1988 or 1590_._154_._peg_._1988 or 1590_._154_._peg_._1987 or (1590_._154_._peg_._1985 or 1590_._154_._peg_._1986)
Subsystem: glycerol degradation V

1. primary_alcohol:NAD+ oxidoreductase, EC 1.1.1.1, 1.1.1.71
   NAD + 1-Alcohol ⇌ NADH + H+ + RCHO  (cytosol)
   Genes: 1590_._154_._peg_._1278 or 1590_._154_._peg_._1426 or 1590_._154_._peg_._1815 or 1590_._154_._peg_._198 or 1590_._154_._peg_._2150
2. Acetyl-CoA:acetyl-CoA C-acetyltransferase, EC 2.3.1.9
   2 Acetyl-CoA → CoA + Acetoacetyl-CoA  (cytosol)
Subsystem: Fatty Acid Degradation

1. rxn11040, EC 1.1.1.343, 1.1.1.44
   NAD + 6-Phospho-D-gluconate ⇌ NADH + CO2 + D-Ribulose5-phosphate  (cytosol)
   Genes: 1590_._154_._peg_._2857 or 1590_._154_._peg_._89
Subsystem: heterolactic fermentation

1. F(1)-ATPase, EC 3.6.3.14, 7.1.2.2
   ADP [cytosol] + Phosphate [cytosol] + 4 H+ [extracellular] ⇌ H2O [cytosol] + ATP [cytosol] + 3 H+ [cytosol]
   Genes: 1590_._154_._peg_._827 and 1590_._154_._peg_._828 and 1590_._154_._peg_._829 and 1590_._154_._peg_._830
Subsystem: ATP biosynthesis

1. alanine racemase, EC 5.1.1.1
   L-Alanine ⇌ D-Alanine  (cytosol)
   Genes: 1590_._154_._peg_._2290 or 1590_._154_._peg_._71
2. D-AlanineD-Alanine ligase (ADP-forming), EC 6.3.2.4
   ATP + 2 D-Alanine → ADP + Phosphate + H+ + Ala-Ala  (cytosol)
Subsystem: D-Alanine metabolism

1. Cyclohexylamine:oxygen oxidoreductase (deaminating), EC 1.4.3.12
   H2O + O2 + Cyclohexanamine ⇌ NH3 + H2O2 + Cyclohexanone  (cytosol)
   Genes: 1590_._154_._peg_._3280
Subsystem: Caprolactam degradation

1. (S)-malate hydro-lyase (fumarate-forming), EC 4.2.1.2
   L-Malate ⇌ H2O + Fumarate  (cytosol)
   Genes: 1590_._154_._peg_._2766
Subsystem: Citrate cycle (TCA cycle)

1. CTP:3-deoxy-D-manno-octulosonate cytidylyltransferase, EC 2.7.7.38
   CTP + KDO → PPi + H+ + CMP-KDO  (cytosol)
   Genes: 1590_._154_._peg_._541
Subsystem: Lipopolysaccharide biosynthesis

1. D-lactate dehydrogenase, EC 1.1.-.-, 1.1.2.4, 1.1.5.-
   D-Lactate + Ubiquinone-8 → Pyruvate + Ubiquinol-8  (cytosol)
   Genes: 1590_._154_._peg_._2555 or 1590_._154_._peg_._555
Subsystem: superpathway of methylglyoxal degradation

1. dihydronicotinamide adenine dinucleotide-coenzyme Q reductase, EC 1.6.5.2, 1.6.5.3, 1.6.5.9
   NADH + H+ + Ubiquinone-8 → NAD + Ubiquinol-8  (cytosol)
   Genes: 1590_._154_._peg_._2135
Subsystem: aerobic respiration I (cytochrome c)

1. 2'-hydroxybiphenyl-2-sulfinate sulfohydrolase, EC 3.13.1.3
   H2O + 2'-Hydroxybiphenyl-2-sulfinate ⇌ Sulfite + 2-Biphenylol  (cytosol)
   Genes: 1590_._154_._peg_._1992 or 1590_._154_._peg_._2007 or 1590_._154_._peg_._2011
Subsystem: dibenzothiophene desulfurization

1. 3-Ketolactose galactohydrolase, EC 3.2.1.23
   H2O + 3-Ketolactose ⇌ beta-D-Glucose + 3-Keto-beta-D-galactose  (cytosol)
   Genes: 1590_._154_._peg_._1737
Subsystem: lactose degradation II

1. violaxanthin-neoxanthin isomerase (epoxide-opening), EC 5.3.99.9
   Violaxanthin ⇌ Neoxanthin  (cytosol)
   Genes: 1590_._154_._peg_._1479 or 1590_._154_._peg_._1491 or 1590_._154_._peg_._2361
2. violaxanthin-neoxanthin isomerase (epoxide-opening), EC 5.3.99.9
   9'-cis-Neoxanthin ⇌ 9-cis-Violaxanthin  (cytosol)
   Genes: 1590_._154_._peg_._1479 or 1590_._154_._peg_._1491 or 1590_._154_._peg_._2361
Subsystem: Carotenoid biosynthesis

1. (Z)-phenylacetaldehyde-oxime hydro-lyase, EC 4.99.1.7
   (Z)-Phenylacetaldehyde oxime ⇌ H2O + Benzyl cyanide  (cytosol)
   Genes: 1590_._154_._peg_._2290
Subsystem: Cyanoamino acid metabolism

1. geranylgeranyl-diphosphate:isopentenyl-diphosphate transtransferase, EC 2.5.1.81
   Isopentenyldiphosphate + Geranylgeranyl diphosphate → PPi + H+ + pendp  (cytosol)
   Genes: (1590_._154_._peg_._2724 or 1590_._154_._peg_._2725 or 1590_._154_._peg_._2784) or 1590_._154_._peg_._2726
Subsystem: ophiobolin F biosynthesis

1. Trichloroethanol:NAD+ oxidoreductase, EC 1.1.1.1
   NADH + H+ + Chloral hydrate ⇌ H2O + NAD + Trichloroethanol  (cytosol)
   Genes: 1590_._154_._peg_._1278 or 1590_._154_._peg_._1426 or 1590_._154_._peg_._1815 or 1590_._154_._peg_._198 or 1590_._154_._peg_._2150
Subsystem: Metabolism of xenobiotics by cytochrome P450

1. CMP-N-acetylneuraminate:alpha-N-acetylneuraminyl-2,3-beta-D-galactoside alpha-2,8-N-acetylneuraminyltransferase, EC 2.4.99.8
   CMP-N-acetylneuraminate + GM3 ⇌ CMP + H+ + GD3  (cytosol)
   Genes: 1590_._154_._peg_._144
2. D-Galactosyl-N-acetyl-D-galactosaminyl-(N-acetylneuraminyl)-D- galactosyl-D-glucosylceramide galactohydrolase, EC 3.2.1.23
   H2O + GM1 ⇌ Galactose + GM2  (cytosol)
   Genes: 1590_._154_._peg_._1737
Subsystem: Glycosphingolipid biosynthesis - ganglio series

1. 4-Carboxymuconolactone carboxy-lyase, EC 4.1.1.44
   H+ + 4-Carboxymuconolactone → CO2 + 3-oxoadipate-enol-lactone  (cytosol)
   Genes: 1590_._154_._peg_._1257
2. 4-hydroxybenzoate,NADH:oxygen oxidoreductase (1-hydroxylating, decarboxylating), EC 1.14.13.64
   H2O + NAD + CO2 + Quinol → NADH + O2 + 2 H+ + 4-Hydroxybenzoate  (cytosol)
Subsystem: Benzoate degradation

1. S-methylmethionine homocysteine transmethylase, EC 2.1.1.10
   Homocysteine + S-Methyl-L-methionine ⇌ 2 L-Methionine + H+  (cytosol)
   Genes: 1590_._154_._peg_._2895
Subsystem: L-methionine salvage from L-homocysteine

1. 2-Isopentenyl-diphosphate:ATP delta2-isopentenyltransferase, EC 2.5.1.-, 2.5.1.112
   ATP + DMAPP ⇌ PPi + H+ + Isopentenyl-ATP  (cytosol)
   Genes: 1590_._154_._peg_._1601
2. 2-Isopentenyl-diphosphate:ADP delta2-isopentenyltransferase, EC 2.5.1.-, 2.5.1.112
   ADP + DMAPP ⇌ PPi + H+ + Isopentenyl-ADP  (cytosol)
   Genes: 1590_._154_._peg_._1601
Subsystem: Zeatin biosynthesis

1. rxn04658, EC 1.2.1.-
   NADPH + H+ + N2-Acetyl-L-aminoadipyl-delta-phosphate → NADP + Phosphate + N2-Acetyl-L-aminoadipate semialdehyde  (cytosol)
   Genes: 1590_._154_._peg_._1027
Subsystem: L-lysine biosynthesis V

1. (2E,6E)-farnesyl-diphosphate lyase [(3E,6E)-alpha-farnesene-forming], EC 4.2.3.46
   Farnesyldiphosphate ⇌ PPi + H+ + alpha-Farnesene  (cytosol)
   Genes: 1590_._154_._peg_._527
Subsystem: Sesquiterpenoid and triterpenoid biosynthesis

1. 5-fluorouridine monophosphate:diphosphate phospho-alpha-D-ribosyl-transferase, EC 2.4.2.10
   PRPP + 5-FU ⇌ PPi + 5-Fluorouridine monophosphate  (cytosol)
   Genes: 1590_._154_._peg_._1142
2. 5'-deoxy-5-fluorocytidine aminohydrolase, EC 3.5.4.5
   H2O + H+ + 5'-Deoxy-5-fluorocytidine ⇌ NH3 + Doxifluridine  (cytosol)
   Genes: 1590_._154_._peg_._141
Subsystem: Drug metabolism - other enzymes

1. AMID5, EC 3.5.1.4
   H2O + Acrylamide → NH3 + Acrylate  (cytosol)
   Genes: 1590_._154_._peg_._2228
Subsystem: Styrene degradation

1. methyloxaloacetate carboxy-lyase (2-oxobutanoate-forming), EC 4.1.1.3
   CO2 + 2-Oxobutyrate ⇌ H+ + Methyloxaloacetate  (cytosol)
   Genes: 1590_._154_._peg_._264
Subsystem: C5-Branched dibasic acid metabolism

1. 4-Hydroxyphenylpyruvate:oxygen oxidoreductase (decarboxylating), EC 1.2.3.13
   O2 + 2 p-hydroxyphenylpyruvate ⇌ 2 CO2 + 2 4-Hydroxyphenylacetate  (cytosol)
   Genes: 1590_._154_._peg_._1067 or 1590_._154_._peg_._1798 or 1590_._154_._peg_._1800 or 1590_._154_._peg_._2535 or 1590_._154_._peg_._2537
2. 3,4-Dihydroxyphenylethyleneglycol:NAD+ oxidoreductase, EC 1.1.1.1
   NAD + 3,4-Dihydroxyphenylethyleneglycol ⇌ NADH + H+ + 3,4-Dihydroxymandelaldehyde  (cytosol)
   Genes: 1590_._154_._peg_._1278 or 1590_._154_._peg_._1426 or 1590_._154_._peg_._1815 or 1590_._154_._peg_._198 or 1590_._154_._peg_._2150
Subsystem: Tyrosine metabolism

1. ATP:Sedoheptulose 7-phosphate 1-phosphotransferase, EC 2.7.1.11
   ATP + Sedoheptulose7-phosphate ⇌ ADP + H+ + Sedoheptulose 1,7-bisphosphate  (cytosol)
   Genes: 1590_._154_._peg_._410 or (1590_._154_._peg_._2685 or 1590_._154_._peg_._2920)
Subsystem: sedoheptulose bisphosphate bypass

1. D-glucose-6-phosphate:NADP+ 1-oxidoreductase, EC 1.1.1.363, 1.1.1.49
   NADP + D-glucose-6-phosphate ⇌ NADPH + H+ + 6-phospho-D-glucono-1-5-lactone  (cytosol)
   Genes: 1590_._154_._peg_._1108
Subsystem: pentose phosphate pathway (oxidative branch) I

1. D-Arabinonate hydro-lyase, EC 4.2.1.5
   D-Arabinonate ⇌ H2O + 2-Dehydro-3-deoxy-D-xylonate  (cytosol)
   Genes: 1590_._154_._peg_._1960
Subsystem: superpathway of pentose and pentitol degradation

1. UDP-N-acetyl-D-glucosamine:undecaprenyl-phosphate N-acetyl-D-glucosamine phosphotransferase, EC 2.7.8.33
   UDP-N-acetylglucosamine + Undecaprenylphosphate → UMP + Undecaprenyl diphospho N-acetyl-glucosamine  (cytosol)
Subsystem: enterobacterial common antigen biosynthesis

1. 4-methyl-2-oxopentanoate:NAD+ oxidoreductase (CoA-mehtylpropanoylating), EC 1.2.1.25
   NAD + CoA + 4MOP → NADH + CO2 + Isovaleryl-CoA  (cytosol)
Subsystem: L-leucine degradation I

1. S-adenosyl-L-methionine:N,N-dimethylglycine N-methyltransferase, EC 2.1.1.-, 2.1.1.157, 2.1.1.161
   S-Adenosyl-homocysteine + H+ + BET → S-Adenosyl-L-methionine + Dimethylglycine  (cytosol)
2. S-adenosyl-L-methionine:sarcosine N-methyltransferase, EC 2.1.1.-, 2.1.1.156, 2.1.1.157
   S-Adenosyl-homocysteine + H+ + Dimethylglycine → S-Adenosyl-L-methionine + Sarcosine  (cytosol)
Subsystem: glycine betaine biosynthesis IV (from glycine)

1. Squalene synthase, EC 2.5.1.21
   NADP + 2 PPi + H+ + Supraene → NADPH + 2 Farnesyldiphosphate  (cytosol)
Subsystem: superpathway of ergosterol biosynthesis I

1. (S)-3-methyl-2-oxopentanoate:NAD+ 2-oxidoreductase (CoA-methylbutanoylating), EC 1.2.1.-, 1.2.1.25
   NAD + CoA + 3MOP → NADH + CO2 + 2-Methylbutyryl-CoA  (cytosol)
Subsystem: L-isoleucine degradation I